One subsystem of 2014_05_05_model (marichards/methanococcus), a genome-scale metabolic model of Methanococcus maripaludis S2: 3 reactions and 1 gene.
The model file names no subsystems; reactions are grouped by the subsystem or pathway that their identifiers have in BiGG, VMH, KEGG or MetaCyc, so a group may be only a fragment of its pathway.

reaction | equation | compartment | EC | gene rule | PMID
L-Leucine:2-oxoglutarate aminotransferase | 2-Oxoglutarate + L-Leucine ⇌ L-Glutamate + 4MOP | cytosol | 2.6.1.42, 2.6.1.6, 2.6.1.67 | fig|267377.1.peg.132 | -
L-Isoleucine:2-oxoglutarate aminotransferase | 2-Oxoglutarate + L-Isoleucine ⇌ L-Glutamate + 3MOP | cytosol | 2.6.1.42 | fig|267377.1.peg.132 | -
L-Valine:2-oxoglutarate aminotransferase | 2-Oxoglutarate + L-Valine ⇌ 3-Methyl-2-oxobutanoate + L-Glutamate | cytosol | 2.6.1.42, 2.6.1.6 | fig|267377.1.peg.132 | -

Subsystem: Valine, leucine and isoleucine degradation